# Pinene, camphor and geraniol degradation - Francisella philomiragia GA01-2801
KEGG pathway fpj00907
Organism: Francisella philomiragia GA01-2801 (Prokaryotes > Bacteria > other Gammaproteobacteria > Francisella)
Genes are placed on KEGG's reference pathway by orthology. The organism may not use every step.
Class: Metabolism > Metabolism of terpenoids and polyketides

Reactions
* 7-Methyl-3-oxo-6-octenoyl-CoA => 5-Methylhex-4-enoyl-CoA. 7-Methyl-3-oxo-6-octenoyl-CoA + CoA <=> 5-Methylhex-4-enoyl-CoA + Acetyl-CoA (R08091, EC 2.3.1.16). Catalysed by acetyl-CoA acyltransferase: LA02_854.
* 5-Methyl-3-oxo-4-hexenoyl-CoA => 3-Methylcrotonyl-CoA. 5-Methyl-3-oxo-4-hexenoyl-CoA + CoA <=> 3-Methylcrotonyl-CoA + Acetyl-CoA (R08095, EC 2.3.1.16). Catalysed by acetyl-CoA acyltransferase: LA02_854.
